Reactions with no subsystem in Carnobacterium maltaromaticum (part 3 of 3)
Subsystem of Carnobacterium_maltaromaticum_S44_bc39_testmultiplegenomes (TheMEMOLab/SalmonMicrobialGenomeAtlas_SMGA), a genome-scale metabolic model of Carnobacterium maltaromaticum. It holds 266 reactions and 310 genes.

- 45 UDP-D-glucuronate + 45 UDP-N-acetyl-D-galactosamine ⇌ 45 UDP + 45 UMP + Teichuronic acid GlcA GalNac 45 repeating unit C630H945N45O630P45 in the cytosol. teichuronic acid n45 unlinked GalNAc GlcA repeated, encoded by Carnobacterium_maltaromaticum_S44_bc39__testmultiplegenomes.RAST.CDS.3526 and Carnobacterium_maltaromaticum_S44_bc39__testmultiplegenomes.RAST.CDS.3528.
- NAD+ + DTTP → H+ + NADP+ + DTDP in the cytosol. NAD kinase dTTP (EC 2.7.1.23), encoded by Carnobacterium_maltaromaticum_S44_bc39__testmultiplegenomes.RAST.CDS.2738.
- acbdma14gapuc + 45 CDPglycerol ⇌ 45 H+ + 45 CMP + prl45tca in the cytosol. CDP glycerol polyglycerophosphate glycerophosphotransferase (EC 2.7.8.12), encoded by Carnobacterium_maltaromaticum_S44_bc39__testmultiplegenomes.RAST.CDS.930.
- 45 UDPglucose + prl45tca ⇌ 45 UDP + prl45tcaglc in the cytosol. Polyglycerol phosphate alpha glucosyltransferase (EC 2.4.1.52), encoded by Carnobacterium_maltaromaticum_S44_bc39__testmultiplegenomes.RAST.CDS.21 or Carnobacterium_maltaromaticum_S44_bc39__testmultiplegenomes.RAST.CDS.19 or Carnobacterium_maltaromaticum_S44_bc39__testmultiplegenomes.RAST.CDS.20.
- ATP + 12dihdglyc ⇌ ADP + pai17 in the cytosol. isoheptadecanoyl Diacylglycerol kinase (EC 2.7.1.107), encoded by Carnobacterium_maltaromaticum_S44_bc39__testmultiplegenomes.RAST.CDS.2070.
- CTP + pai17 → H+ + Diphosphate + cdpdihpdecg in the cytosol. isoheptadecanoyl phosphatidate cytidylyltransferase (EC 2.7.7.41), encoded by Carnobacterium_maltaromaticum_S44_bc39__testmultiplegenomes.RAST.CDS.2249.
- ATP + 12daihdglyc ⇌ ADP + paai17 in the cytosol. anteisoheptadecanoyl Diacylglycerol kinase (EC 2.7.1.107), encoded by Carnobacterium_maltaromaticum_S44_bc39__testmultiplegenomes.RAST.CDS.2070.
- CTP + paai17 → H+ + Diphosphate + cdpdaihpdecg in the cytosol. anteisoheptadecanoyl phosphatidate cytidylyltransferase (EC 2.7.7.41), encoded by Carnobacterium_maltaromaticum_S44_bc39__testmultiplegenomes.RAST.CDS.2249.
- ATP + 12ditdglyc ⇌ ADP + pai14 in the cytosol. isotetradecanoyl Diacylglycerol kinase (EC 2.7.1.107), encoded by Carnobacterium_maltaromaticum_S44_bc39__testmultiplegenomes.RAST.CDS.2070.
- CTP + pai14 → H+ + Diphosphate + cdpditdecg in the cytosol. isotetradecanoyl phosphatidate cytidylyltransferase (EC 2.7.7.41), encoded by Carnobacterium_maltaromaticum_S44_bc39__testmultiplegenomes.RAST.CDS.2249.
- ATP + 12dipdglyc ⇌ ADP + pai15 in the cytosol. isopentadecanoyl Diacylglycerol kinase (EC 2.7.1.107), encoded by Carnobacterium_maltaromaticum_S44_bc39__testmultiplegenomes.RAST.CDS.2070.
- CTP + pai15 → H+ + Diphosphate + cdpdipdecg in the cytosol. isopentadecanoyl phosphatidate cytidylyltransferase (EC 2.7.7.41), encoded by Carnobacterium_maltaromaticum_S44_bc39__testmultiplegenomes.RAST.CDS.2249.
- ATP + 12daipdglyc ⇌ ADP + paai15 in the cytosol. anteisopentadecanoyl Diacylglycerol kinase (EC 2.7.1.107), encoded by Carnobacterium_maltaromaticum_S44_bc39__testmultiplegenomes.RAST.CDS.2070.
- CTP + paai15 → H+ + Diphosphate + cdpdaipdecg in the cytosol. anteisopentadecanoyl phosphatidate cytidylyltransferase (EC 2.7.7.41), encoded by Carnobacterium_maltaromaticum_S44_bc39__testmultiplegenomes.RAST.CDS.2249.
- ATP + 12dixdglyc → ADP + pai16 in the cytosol. isohexadecanoyl Diacylglycerol kinase (EC 2.7.1.107), encoded by Carnobacterium_maltaromaticum_S44_bc39__testmultiplegenomes.RAST.CDS.2070.
- CTP + pai16 → H+ + Diphosphate + cdpdihdecg in the cytosol. isohexadecanoyl phosphatidate cytidylyltransferase (EC 2.7.7.41), encoded by Carnobacterium_maltaromaticum_S44_bc39__testmultiplegenomes.RAST.CDS.2249.
- 24 CDPglycerol + diglcpg160 ⇌ 24 H+ + 24 CMP + palmtca1 in the cytosol. palmitoyl lipoteichoic acid synthesis n24 linked unsubstituted (EC 2.7.8.12), encoded by Carnobacterium_maltaromaticum_S44_bc39__testmultiplegenomes.RAST.CDS.930.
- 24 UDPglucose + palmtca1 ⇌ 24 UDP + palmtcaglc in the cytosol. palmitoyl lipoteichoic acid synthesis n24 linked glucose substituted (EC 2.4.1.52), encoded by Carnobacterium_maltaromaticum_S44_bc39__testmultiplegenomes.RAST.CDS.21 or Carnobacterium_maltaromaticum_S44_bc39__testmultiplegenomes.RAST.CDS.19 or Carnobacterium_maltaromaticum_S44_bc39__testmultiplegenomes.RAST.CDS.20.
- 24 UDP-N-acetyl-D-glucosamine + palmtca1 ⇌ 24 UDP + palmtcaacgam in the cytosol. palmitoyl lipoteichoic acid synthesis n24 linked N acetylglucosamine substituted (EC 2.7.8.-), encoded by Carnobacterium_maltaromaticum_S44_bc39__testmultiplegenomes.RAST.CDS.3116 or Carnobacterium_maltaromaticum_S44_bc39__testmultiplegenomes.RAST.CDS.3117.
- 24 CDPglycerol + diglcpg140 ⇌ 24 H+ + 24 CMP + myrstca1 in the cytosol. myristoyl lipoteichoic acid synthesis n24 linked unsubstituted (EC 2.7.8.12), encoded by Carnobacterium_maltaromaticum_S44_bc39__testmultiplegenomes.RAST.CDS.930.
- 24 UDPglucose + myrstca1 ⇌ 24 UDP + myrstcaglc in the cytosol. myristoyl lipoteichoic acid synthesis n24 linked glucose substituted (EC 2.4.1.52), encoded by Carnobacterium_maltaromaticum_S44_bc39__testmultiplegenomes.RAST.CDS.19 or Carnobacterium_maltaromaticum_S44_bc39__testmultiplegenomes.RAST.CDS.20 or Carnobacterium_maltaromaticum_S44_bc39__testmultiplegenomes.RAST.CDS.21.
- 24 UDP-N-acetyl-D-glucosamine + myrstca1 ⇌ 24 UDP + myrstcaacgam in the cytosol. myristoyl lipoteichoic acid synthesis n24 linked N acetylglucosamine substituted (EC 2.7.8.-), encoded by Carnobacterium_maltaromaticum_S44_bc39__testmultiplegenomes.RAST.CDS.3116 or Carnobacterium_maltaromaticum_S44_bc39__testmultiplegenomes.RAST.CDS.3117.
- 24 CDPglycerol + diglcpg180 ⇌ 24 H+ + 24 CMP + sttca1 in the cytosol. stearoyl lipoteichoic acid synthesis n24 linked unsubstituted (EC 2.7.8.12), encoded by Carnobacterium_maltaromaticum_S44_bc39__testmultiplegenomes.RAST.CDS.930.
- 24 UDPglucose + sttca1 ⇌ 24 UDP + sttcaglc in the cytosol. stearoyl lipoteichoic acid synthesis n24 linked glucose substituted (EC 2.4.1.52), encoded by Carnobacterium_maltaromaticum_S44_bc39__testmultiplegenomes.RAST.CDS.19 or Carnobacterium_maltaromaticum_S44_bc39__testmultiplegenomes.RAST.CDS.20 or Carnobacterium_maltaromaticum_S44_bc39__testmultiplegenomes.RAST.CDS.21.
- 24 UDP-N-acetyl-D-glucosamine + sttca1 ⇌ 24 UDP + sttcaacgam in the cytosol. stearoyl lipoteichoic acid synthesis n24 linked N acetylglucosamine substituted (EC 2.7.8.-), encoded by Carnobacterium_maltaromaticum_S44_bc39__testmultiplegenomes.RAST.CDS.3116 or Carnobacterium_maltaromaticum_S44_bc39__testmultiplegenomes.RAST.CDS.3117.
- 24 CDPglycerol + diglcpgi17 ⇌ 24 H+ + 24 CMP + i17tca1 in the cytosol. isoheptadecanoyl lipoteichoic acid synthesis n24 linked unsubstituted (EC 2.7.8.12), encoded by Carnobacterium_maltaromaticum_S44_bc39__testmultiplegenomes.RAST.CDS.930.
- 24 CDPglycerol + diglcpgai17 ⇌ 24 H+ + 24 CMP + ai17tca1 in the cytosol. anteisoheptadecanoyl lipoteichoic acid synthesis n24 linked unsubstituted (EC 2.7.8.12), encoded by Carnobacterium_maltaromaticum_S44_bc39__testmultiplegenomes.RAST.CDS.930.
- 24 CDPglycerol + diglcpgi14 ⇌ 24 H+ + 24 CMP + i14tca1 in the cytosol. isotetradecanoyl lipoteichoic acid synthesis n24 linked unsubstituted (EC 2.7.8.12), encoded by Carnobacterium_maltaromaticum_S44_bc39__testmultiplegenomes.RAST.CDS.930.
- 24 UDPglucose + i14tca1 ⇌ 24 UDP + i14tcaglc in the cytosol. isotetradecanoyl lipoteichoic acid synthesis n24 linked glucose substituted (EC 2.4.1.52), encoded by Carnobacterium_maltaromaticum_S44_bc39__testmultiplegenomes.RAST.CDS.19 or Carnobacterium_maltaromaticum_S44_bc39__testmultiplegenomes.RAST.CDS.20 or Carnobacterium_maltaromaticum_S44_bc39__testmultiplegenomes.RAST.CDS.21.
- 24 UDP-N-acetyl-D-glucosamine + i14tca1 ⇌ 24 UDP + i14tcaacgam in the cytosol. isotetradecanoyl lipoteichoic acid synthesis n24 linked N acetylglucosamine substituted (EC 2.7.8.-), encoded by Carnobacterium_maltaromaticum_S44_bc39__testmultiplegenomes.RAST.CDS.3117 or Carnobacterium_maltaromaticum_S44_bc39__testmultiplegenomes.RAST.CDS.3116.
- 24 CDPglycerol + diglcpgi15 ⇌ 24 H+ + 24 CMP + i15tca1 in the cytosol. isopentadecanoyl lipoteichoic acid synthesis n24 linked unsubstituted (EC 2.7.8.12), encoded by Carnobacterium_maltaromaticum_S44_bc39__testmultiplegenomes.RAST.CDS.930.
- 24 UDP-N-acetyl-D-glucosamine + i15tca1 ⇌ 24 UDP + i15tcaacgam in the cytosol. isopentadecanoyl lipoteichoic acid synthesis n24 linked N acetylglucosamine substituted (EC 2.7.8.-), encoded by Carnobacterium_maltaromaticum_S44_bc39__testmultiplegenomes.RAST.CDS.3116 or Carnobacterium_maltaromaticum_S44_bc39__testmultiplegenomes.RAST.CDS.3117.
- 24 CDPglycerol + diglcpgai15 ⇌ 24 H+ + 24 CMP + ai15tca1 in the cytosol. anteisopentadecanoyl lipoteichoic acid synthesis n24 linked unsubstituted (EC 2.7.8.12), encoded by Carnobacterium_maltaromaticum_S44_bc39__testmultiplegenomes.RAST.CDS.930.
- 24 UDP-N-acetyl-D-glucosamine + ai15tca1 ⇌ 24 UDP + ai15tcaacgam in the cytosol. anteisopentadecanoyl lipoteichoic acid synthesis n24 linked N acetylglucosamine substituted (EC 2.7.8.-), encoded by Carnobacterium_maltaromaticum_S44_bc39__testmultiplegenomes.RAST.CDS.3116 or Carnobacterium_maltaromaticum_S44_bc39__testmultiplegenomes.RAST.CDS.3117.
- 24 CDPglycerol + diglcpgi16 ⇌ 24 H+ + 24 CMP + i16tca1 in the cytosol. isohexadecanoyl lipoteichoic acid synthesis n24 linked unsubstituted (EC 2.7.8.12), encoded by Carnobacterium_maltaromaticum_S44_bc39__testmultiplegenomes.RAST.CDS.930.
- 24 UDPglucose + i16tca1 ⇌ 24 UDP + i16tcaglc in the cytosol. isohexadecanoyl lipoteichoic acid synthesis n24 linked glucose substituted (EC 2.4.1.52), encoded by Carnobacterium_maltaromaticum_S44_bc39__testmultiplegenomes.RAST.CDS.19 or Carnobacterium_maltaromaticum_S44_bc39__testmultiplegenomes.RAST.CDS.20 or Carnobacterium_maltaromaticum_S44_bc39__testmultiplegenomes.RAST.CDS.21.
- 24 UDP-N-acetyl-D-glucosamine + i16tca1 ⇌ 24 UDP + i16tcaacgam in the cytosol. isohexadecanoyl lipoteichoic acid synthesis n24 linked N acetylglucosamine substituted (EC 2.7.8.-), encoded by Carnobacterium_maltaromaticum_S44_bc39__testmultiplegenomes.RAST.CDS.3117 or Carnobacterium_maltaromaticum_S44_bc39__testmultiplegenomes.RAST.CDS.3116.
- S-Adenosyl-L-methionine + thglu → H+ + S-Adenosyl-L-homocysteine + 5mthglu in the cytosol. Methyltransferase (EC 2.1.1.-), encoded by Carnobacterium_maltaromaticum_S44_bc39__testmultiplegenomes.RAST.CDS.1291.
- O2 + 2 2-Octaprenylphenol → 2 2-Octaprenyl-6-hydroxyphenol in the cytosol. 2 octaprenylphenol hydroxylase, encoded by unknown gene.
- H2O + alaasp ⇌ L-Aspartate + L-Alanine in the cytosol. RXN0 6975c (EC 3.4.13.18), encoded by (Carnobacterium_maltaromaticum_S44_bc39__testmultiplegenomes.RAST.CDS.942 or Carnobacterium_maltaromaticum_S44_bc39__testmultiplegenomes.RAST.CDS.2897) or Carnobacterium_maltaromaticum_S44_bc39__testmultiplegenomes.RAST.CDS.2516.
- H2O + H+ + metala ⇌ L-Methionine + L-Alanine in the cytosol. methionyl aminopeptidase, encoded by (Carnobacterium_maltaromaticum_S44_bc39__testmultiplegenomes.RAST.CDS.942 or Carnobacterium_maltaromaticum_S44_bc39__testmultiplegenomes.RAST.CDS.2897) or Carnobacterium_maltaromaticum_S44_bc39__testmultiplegenomes.RAST.CDS.2516.
- H2O + alagln ⇌ L-Glutamine + L-Alanine in the cytosol. RXN0 6976c (EC 3.4.13.18), encoded by (Carnobacterium_maltaromaticum_S44_bc39__testmultiplegenomes.RAST.CDS.942 or Carnobacterium_maltaromaticum_S44_bc39__testmultiplegenomes.RAST.CDS.2897) or Carnobacterium_maltaromaticum_S44_bc39__testmultiplegenomes.RAST.CDS.2516.
- H2O + alaglu ⇌ L-Glutamate + L-Alanine in the cytosol. methionyl aminopeptidase, encoded by (Carnobacterium_maltaromaticum_S44_bc39__testmultiplegenomes.RAST.CDS.2897 or Carnobacterium_maltaromaticum_S44_bc39__testmultiplegenomes.RAST.CDS.942) or Carnobacterium_maltaromaticum_S44_bc39__testmultiplegenomes.RAST.CDS.2516.
- H2O + L-alanylglycine ⇌ L-Alanine + Glycine in the cytosol. RXN0 6977c (EC 3.4.13.18), encoded by (Carnobacterium_maltaromaticum_S44_bc39__testmultiplegenomes.RAST.CDS.942 or Carnobacterium_maltaromaticum_S44_bc39__testmultiplegenomes.RAST.CDS.2897) or Carnobacterium_maltaromaticum_S44_bc39__testmultiplegenomes.RAST.CDS.2516.
- H2O + L alaninylhistidine ⇌ L-Alanine + L-Histidine in the cytosol. RXN0 6978c (EC 3.4.13.18), encoded by (Carnobacterium_maltaromaticum_S44_bc39__testmultiplegenomes.RAST.CDS.942 or Carnobacterium_maltaromaticum_S44_bc39__testmultiplegenomes.RAST.CDS.2897) or Carnobacterium_maltaromaticum_S44_bc39__testmultiplegenomes.RAST.CDS.2516.
- H2O + L alaninylthreonine ⇌ L-Alanine + L-Threonine in the cytosol. methionyl aminopeptidase, encoded by (Carnobacterium_maltaromaticum_S44_bc39__testmultiplegenomes.RAST.CDS.942 or Carnobacterium_maltaromaticum_S44_bc39__testmultiplegenomes.RAST.CDS.2897) or Carnobacterium_maltaromaticum_S44_bc39__testmultiplegenomes.RAST.CDS.2516.
- H2O + L glycinylglutamate ⇌ L-Glutamate + Glycine in the cytosol. methionyl aminopeptidase, encoded by (Carnobacterium_maltaromaticum_S44_bc39__testmultiplegenomes.RAST.CDS.942 or Carnobacterium_maltaromaticum_S44_bc39__testmultiplegenomes.RAST.CDS.2897) or Carnobacterium_maltaromaticum_S44_bc39__testmultiplegenomes.RAST.CDS.2516.
- ATP + L-Glutamate + 10-Formyltetrahydrofolate → ADP + Phosphate + H+ + 10-Formyltetrahydrofolyl L-glutamate in the cytosol. 10 Formyltetrahydrofolate L glutamate ligase ADP forming (EC 6.3.2.12, 6.3.2.17), encoded by Carnobacterium_maltaromaticum_S44_bc39__testmultiplegenomes.RAST.CDS.1510 and Carnobacterium_maltaromaticum_S44_bc39__testmultiplegenomes.RAST.CDS.1510.
- H2O + L Glycinylmethionine ⇌ L-Methionine + Glycine in the cytosol. RXN0 6974c (EC 3.4.13.18), encoded by (Carnobacterium_maltaromaticum_S44_bc39__testmultiplegenomes.RAST.CDS.2897 or Carnobacterium_maltaromaticum_S44_bc39__testmultiplegenomes.RAST.CDS.942) or Carnobacterium_maltaromaticum_S44_bc39__testmultiplegenomes.RAST.CDS.2516.
- H2O + glyasp ⇌ L-Aspartate + Glycine in the cytosol. RXN0 6987c (EC 3.4.13.18), encoded by (Carnobacterium_maltaromaticum_S44_bc39__testmultiplegenomes.RAST.CDS.942 or Carnobacterium_maltaromaticum_S44_bc39__testmultiplegenomes.RAST.CDS.2897) or Carnobacterium_maltaromaticum_S44_bc39__testmultiplegenomes.RAST.CDS.2516.
- H2O + glyasn ⇌ Glycine + L-Asparagine in the cytosol. methionyl aminopeptidase, encoded by (Carnobacterium_maltaromaticum_S44_bc39__testmultiplegenomes.RAST.CDS.2897 or Carnobacterium_maltaromaticum_S44_bc39__testmultiplegenomes.RAST.CDS.942) or Carnobacterium_maltaromaticum_S44_bc39__testmultiplegenomes.RAST.CDS.2516.
- H2O + L glycinylglutamine ⇌ L-Glutamine + Glycine in the cytosol. RXN0 6983c (EC 3.4.13.18), encoded by (Carnobacterium_maltaromaticum_S44_bc39__testmultiplegenomes.RAST.CDS.942 or Carnobacterium_maltaromaticum_S44_bc39__testmultiplegenomes.RAST.CDS.2897) or Carnobacterium_maltaromaticum_S44_bc39__testmultiplegenomes.RAST.CDS.2516.
- H2O + glycys ⇌ Glycine + L-Cysteine in the cytosol. Gly Cys aminopeptidase (EC 3.4.11.2), encoded by (Carnobacterium_maltaromaticum_S44_bc39__testmultiplegenomes.RAST.CDS.2897 or Carnobacterium_maltaromaticum_S44_bc39__testmultiplegenomes.RAST.CDS.942) or Carnobacterium_maltaromaticum_S44_bc39__testmultiplegenomes.RAST.CDS.2516.
- H2O + Glycylleucine ⇌ Glycine + L-Leucine in the cytosol. Gly Leu aminopeptidase (EC 3.4.11.2), encoded by (Carnobacterium_maltaromaticum_S44_bc39__testmultiplegenomes.RAST.CDS.942 or Carnobacterium_maltaromaticum_S44_bc39__testmultiplegenomes.RAST.CDS.2897) or Carnobacterium_maltaromaticum_S44_bc39__testmultiplegenomes.RAST.CDS.2516.
- H2O + Glycylphenylalanine ⇌ Glycine + L-Phenylalanine in the cytosol. Gly Phe aminopeptidase (EC 3.4.11.2), encoded by (Carnobacterium_maltaromaticum_S44_bc39__testmultiplegenomes.RAST.CDS.2897 or Carnobacterium_maltaromaticum_S44_bc39__testmultiplegenomes.RAST.CDS.942) or Carnobacterium_maltaromaticum_S44_bc39__testmultiplegenomes.RAST.CDS.2516.
- H2O + glytyr ⇌ Glycine + L-Tyrosine in the cytosol. Gly Try aminopeptidase (EC 3.4.11.2), encoded by (Carnobacterium_maltaromaticum_S44_bc39__testmultiplegenomes.RAST.CDS.2897 or Carnobacterium_maltaromaticum_S44_bc39__testmultiplegenomes.RAST.CDS.942) or Carnobacterium_maltaromaticum_S44_bc39__testmultiplegenomes.RAST.CDS.2516.
- H2O + L-Methionine + Oxidized thioredoxin ⇌ Reduced thioredoxin + L-methionine-R-sulfoxide in the cytosol. L methionine thioredoxin disulfide S oxidoreductase L methionine R S oxide forming (EC 1.8.4.14), encoded by Carnobacterium_maltaromaticum_S44_bc39__testmultiplegenomes.RAST.CDS.1497.
- O-Acetyl-L-serine + Reduced thioredoxin + Thiosulfate → H+ + Acetate + L-Cysteine + Oxidized thioredoxin + Sulfite in the cytosol. O3 acetyl L serine thiosulfate 2 amino 2 carboxyethyltransferase reducing L cysteine forming (EC 2.5.1.47, 2.5.1.49), encoded by Carnobacterium_maltaromaticum_S44_bc39__testmultiplegenomes.RAST.CDS.596 or Carnobacterium_maltaromaticum_S44_bc39__testmultiplegenomes.RAST.CDS.595 or Carnobacterium_maltaromaticum_S44_bc39__testmultiplegenomes.RAST.CDS.594.
- H2O + Oxidized thioredoxin + peptmet_L ⇌ Reduced thioredoxin + peptmetox_L in the cytosol. peptide methionine thioredoxin disulfide S oxidoreductase (EC 1.8.4.12), encoded by Carnobacterium_maltaromaticum_S44_bc39__testmultiplegenomes.RAST.CDS.2446.
- H2O + Glycylproline → Glycine + L-Proline in the cytosol. methionyl aminopeptidase, encoded by (Carnobacterium_maltaromaticum_S44_bc39__testmultiplegenomes.RAST.CDS.942 or Carnobacterium_maltaromaticum_S44_bc39__testmultiplegenomes.RAST.CDS.2897) or Carnobacterium_maltaromaticum_S44_bc39__testmultiplegenomes.RAST.CDS.2516.
- H2O + L alaninylleucine → L-Alanine + L-Leucine in the cytosol. RXN0 6979c (EC 3.4.13.18), encoded by (Carnobacterium_maltaromaticum_S44_bc39__testmultiplegenomes.RAST.CDS.942 or Carnobacterium_maltaromaticum_S44_bc39__testmultiplegenomes.RAST.CDS.2897) or Carnobacterium_maltaromaticum_S44_bc39__testmultiplegenomes.RAST.CDS.2516.
- → proteinsynth in the cytosol. Protein biosynthesis, encoded by (Carnobacterium_maltaromaticum_S44_bc39__testmultiplegenomes.RAST.CDS.3996 and Carnobacterium_maltaromaticum_S44_bc39__testmultiplegenomes.RAST.CDS.1644 and Carnobacterium_maltaromaticum_S44_bc39__testmultiplegenomes.RAST.CDS.3999 and Carnobacterium_maltaromaticum_S44_bc39__testmultiplegenomes.RAST.CDS.4004 and (Carnobacterium_maltaromaticum_S44_bc39__testmultiplegenomes.RAST.CDS.724 or Carnobacterium_maltaromaticum_S44_bc39__testmultiplegenomes.RAST.CDS.3990) and Carnobacterium_maltaromaticum_S44_bc39__testmultiplegenomes.RAST.CDS.1661 and Carnobacterium_maltaromaticum_S44_bc39__testmultiplegenomes.RAST.CDS.3991 and Carnobacterium_maltaromaticum_S44_bc39__testmultiplegenomes.RAST.CDS.9 and Carnobacterium_maltaromaticum_S44_bc39__testmultiplegenomes.RAST.CDS.3997 and Carnobacterium_maltaromaticum_S44_bc39__testmultiplegenomes.RAST.CDS.3974 and Carnobacterium_maltaromaticum_S44_bc39__testmultiplegenomes.RAST.CDS.3963 and (Carnobacterium_maltaromaticum_S44_bc39__testmultiplegenomes.RAST.CDS.2930 or Carnobacterium_maltaromaticum_S44_bc39__testmultiplegenomes.RAST.CDS.2929) and Carnobacterium_maltaromaticum_S44_bc39__testmultiplegenomes.RAST.CDS.1732 and Carnobacterium_maltaromaticum_S44_bc39__testmultiplegenomes.RAST.CDS.4003 and Carnobacterium_maltaromaticum_S44_bc39__testmultiplegenomes.RAST.CDS.1365 and Carnobacterium_maltaromaticum_S44_bc39__testmultiplegenomes.RAST.CDS.2593 and Carnobacterium_maltaromaticum_S44_bc39__testmultiplegenomes.RAST.CDS.1366 and Carnobacterium_maltaromaticum_S44_bc39__testmultiplegenomes.RAST.CDS.4295 and Carnobacterium_maltaromaticum_S44_bc39__testmultiplegenomes.RAST.CDS.3979 and Carnobacterium_maltaromaticum_S44_bc39__testmultiplegenomes.RAST.CDS.4074 and Carnobacterium_maltaromaticum_S44_bc39__testmultiplegenomes.RAST.CDS.2103 and (Carnobacterium_maltaromaticum_S44_bc39__testmultiplegenomes.RAST.CDS.4008 or Carnobacterium_maltaromaticum_S44_bc39__testmultiplegenomes.RAST.CDS.2086) and Carnobacterium_maltaromaticum_S44_bc39__testmultiplegenomes.RAST.CDS.1753 and Carnobacterium_maltaromaticum_S44_bc39__testmultiplegenomes.RAST.CDS.3259 and (Carnobacterium_maltaromaticum_S44_bc39__testmultiplegenomes.RAST.CDS.723 or Carnobacterium_maltaromaticum_S44_bc39__testmultiplegenomes.RAST.CDS.2406 or Carnobacterium_maltaromaticum_S44_bc39__testmultiplegenomes.RAST.CDS.4054) and Carnobacterium_maltaromaticum_S44_bc39__testmultiplegenomes.RAST.CDS.1724 and Carnobacterium_maltaromaticum_S44_bc39__testmultiplegenomes.RAST.CDS.1496 and Carnobacterium_maltaromaticum_S44_bc39__testmultiplegenomes.RAST.CDS.3994 and Carnobacterium_maltaromaticum_S44_bc39__testmultiplegenomes.RAST.CDS.11 and Carnobacterium_maltaromaticum_S44_bc39__testmultiplegenomes.RAST.CDS.3993 and Carnobacterium_maltaromaticum_S44_bc39__testmultiplegenomes.RAST.CDS.2933 and (Carnobacterium_maltaromaticum_S44_bc39__testmultiplegenomes.RAST.CDS.3772 or Carnobacterium_maltaromaticum_S44_bc39__testmultiplegenomes.RAST.CDS.3771) and Carnobacterium_maltaromaticum_S44_bc39__testmultiplegenomes.RAST.CDS.1403 and Carnobacterium_maltaromaticum_S44_bc39__testmultiplegenomes.RAST.CDS.3988 and (Carnobacterium_maltaromaticum_S44_bc39__testmultiplegenomes.RAST.CDS.1423 or Carnobacterium_maltaromaticum_S44_bc39__testmultiplegenomes.RAST.CDS.1424) and Carnobacterium_maltaromaticum_S44_bc39__testmultiplegenomes.RAST.CDS.267 and Carnobacterium_maltaromaticum_S44_bc39__testmultiplegenomes.RAST.CDS.3989 and Carnobacterium_maltaromaticum_S44_bc39__testmultiplegenomes.RAST.CDS.3962 and Carnobacterium_maltaromaticum_S44_bc39__testmultiplegenomes.RAST.CDS.4072 and (Carnobacterium_maltaromaticum_S44_bc39__testmultiplegenomes.RAST.CDS.1277 or Carnobacterium_maltaromaticum_S44_bc39__testmultiplegenomes.RAST.CDS.1276) and Carnobacterium_maltaromaticum_S44_bc39__testmultiplegenomes.RAST.CDS.3983 and Carnobacterium_maltaromaticum_S44_bc39__testmultiplegenomes.RAST.CDS.4049 and Carnobacterium_maltaromaticum_S44_bc39__testmultiplegenomes.RAST.CDS.4001 and (Carnobacterium_maltaromaticum_S44_bc39__testmultiplegenomes.RAST.CDS.3986 or Carnobacterium_maltaromaticum_S44_bc39__testmultiplegenomes.RAST.CDS.3987) and Carnobacterium_maltaromaticum_S44_bc39__testmultiplegenomes.RAST.CDS.1842 and (Carnobacterium_maltaromaticum_S44_bc39__testmultiplegenomes.RAST.CDS.2687 or Carnobacterium_maltaromaticum_S44_bc39__testmultiplegenomes.RAST.CDS.2686) and (Carnobacterium_maltaromaticum_S44_bc39__testmultiplegenomes.RAST.CDS.1318 or Carnobacterium_maltaromaticum_S44_bc39__testmultiplegenomes.RAST.CDS.1317) and (Carnobacterium_maltaromaticum_S44_bc39__testmultiplegenomes.RAST.CDS.4047 or Carnobacterium_maltaromaticum_S44_bc39__testmultiplegenomes.RAST.CDS.4048) and (Carnobacterium_maltaromaticum_S44_bc39__testmultiplegenomes.RAST.CDS.14 or Carnobacterium_maltaromaticum_S44_bc39__testmultiplegenomes.RAST.CDS.15) and Carnobacterium_maltaromaticum_S44_bc39__testmultiplegenomes.RAST.CDS.1526 and Carnobacterium_maltaromaticum_S44_bc39__testmultiplegenomes.RAST.CDS.4000 and Carnobacterium_maltaromaticum_S44_bc39__testmultiplegenomes.RAST.CDS.2594 and (Carnobacterium_maltaromaticum_S44_bc39__testmultiplegenomes.RAST.CDS.459 or Carnobacterium_maltaromaticum_S44_bc39__testmultiplegenomes.RAST.CDS.457 or Carnobacterium_maltaromaticum_S44_bc39__testmultiplegenomes.RAST.CDS.458) and Carnobacterium_maltaromaticum_S44_bc39__testmultiplegenomes.RAST.CDS.4002 and Carnobacterium_maltaromaticum_S44_bc39__testmultiplegenomes.RAST.CDS.1524 and (Carnobacterium_maltaromaticum_S44_bc39__testmultiplegenomes.RAST.CDS.2931 or Carnobacterium_maltaromaticum_S44_bc39__testmultiplegenomes.RAST.CDS.2932) and Carnobacterium_maltaromaticum_S44_bc39__testmultiplegenomes.RAST.CDS.2077 and Carnobacterium_maltaromaticum_S44_bc39__testmultiplegenomes.RAST.CDS.3985 and (Carnobacterium_maltaromaticum_S44_bc39__testmultiplegenomes.RAST.CDS.600 or Carnobacterium_maltaromaticum_S44_bc39__testmultiplegenomes.RAST.CDS.599) and (Carnobacterium_maltaromaticum_S44_bc39__testmultiplegenomes.RAST.CDS.2087 or Carnobacterium_maltaromaticum_S44_bc39__testmultiplegenomes.RAST.CDS.4009) and Carnobacterium_maltaromaticum_S44_bc39__testmultiplegenomes.RAST.CDS.3984 and (Carnobacterium_maltaromaticum_S44_bc39__testmultiplegenomes.RAST.CDS.860 or Carnobacterium_maltaromaticum_S44_bc39__testmultiplegenomes.RAST.CDS.1362) and Carnobacterium_maltaromaticum_S44_bc39__testmultiplegenomes.RAST.CDS.2257 and Carnobacterium_maltaromaticum_S44_bc39__testmultiplegenomes.RAST.CDS.3998 and Carnobacterium_maltaromaticum_S44_bc39__testmultiplegenomes.RAST.CDS.3992 and Carnobacterium_maltaromaticum_S44_bc39__testmultiplegenomes.RAST.CDS.1566 and Carnobacterium_maltaromaticum_S44_bc39__testmultiplegenomes.RAST.CDS.2104 and Carnobacterium_maltaromaticum_S44_bc39__testmultiplegenomes.RAST.CDS.1757 and Carnobacterium_maltaromaticum_S44_bc39__testmultiplegenomes.RAST.CDS.2062 and Carnobacterium_maltaromaticum_S44_bc39__testmultiplegenomes.RAST.CDS.2061 and Carnobacterium_maltaromaticum_S44_bc39__testmultiplegenomes.RAST.CDS.3978 and Carnobacterium_maltaromaticum_S44_bc39__testmultiplegenomes.RAST.CDS.3995 and Carnobacterium_maltaromaticum_S44_bc39__testmultiplegenomes.RAST.CDS.3977 and (Carnobacterium_maltaromaticum_S44_bc39__testmultiplegenomes.RAST.CDS.1509 or Carnobacterium_maltaromaticum_S44_bc39__testmultiplegenomes.RAST.CDS.1508 or Carnobacterium_maltaromaticum_S44_bc39__testmultiplegenomes.RAST.CDS.1507)) or Carnobacterium_maltaromaticum_S44_bc39__testmultiplegenomes.RAST.CDS.588 or Carnobacterium_maltaromaticum_S44_bc39__testmultiplegenomes.RAST.CDS.1591 or Carnobacterium_maltaromaticum_S44_bc39__testmultiplegenomes.RAST.CDS.4050 or (Carnobacterium_maltaromaticum_S44_bc39__testmultiplegenomes.RAST.CDS.4046 or Carnobacterium_maltaromaticum_S44_bc39__testmultiplegenomes.RAST.CDS.4045).
- → dnarep in the cytosol. DNA replication, encoded by Carnobacterium_maltaromaticum_S44_bc39__testmultiplegenomes.RAST.CDS.2244 or ((Carnobacterium_maltaromaticum_S44_bc39__testmultiplegenomes.RAST.CDS.3905 or Carnobacterium_maltaromaticum_S44_bc39__testmultiplegenomes.RAST.CDS.3904 or Carnobacterium_maltaromaticum_S44_bc39__testmultiplegenomes.RAST.CDS.3903) and Carnobacterium_maltaromaticum_S44_bc39__testmultiplegenomes.RAST.CDS.1361 and (Carnobacterium_maltaromaticum_S44_bc39__testmultiplegenomes.RAST.CDS.7 or Carnobacterium_maltaromaticum_S44_bc39__testmultiplegenomes.RAST.CDS.6) and Carnobacterium_maltaromaticum_S44_bc39__testmultiplegenomes.RAST.CDS.2 and Carnobacterium_maltaromaticum_S44_bc39__testmultiplegenomes.RAST.CDS.3886 and Carnobacterium_maltaromaticum_S44_bc39__testmultiplegenomes.RAST.CDS.1722 and (Carnobacterium_maltaromaticum_S44_bc39__testmultiplegenomes.RAST.CDS.1813 or Carnobacterium_maltaromaticum_S44_bc39__testmultiplegenomes.RAST.CDS.1814) and Carnobacterium_maltaromaticum_S44_bc39__testmultiplegenomes.RAST.CDS.8 and Carnobacterium_maltaromaticum_S44_bc39__testmultiplegenomes.RAST.CDS.1799 and (Carnobacterium_maltaromaticum_S44_bc39__testmultiplegenomes.RAST.CDS.3025 or Carnobacterium_maltaromaticum_S44_bc39__testmultiplegenomes.RAST.CDS.973 or Carnobacterium_maltaromaticum_S44_bc39__testmultiplegenomes.RAST.CDS.10) and Carnobacterium_maltaromaticum_S44_bc39__testmultiplegenomes.RAST.CDS.1643 and Carnobacterium_maltaromaticum_S44_bc39__testmultiplegenomes.RAST.CDS.3258 and Carnobacterium_maltaromaticum_S44_bc39__testmultiplegenomes.RAST.CDS.1887 and (Carnobacterium_maltaromaticum_S44_bc39__testmultiplegenomes.RAST.CDS.1785 or Carnobacterium_maltaromaticum_S44_bc39__testmultiplegenomes.RAST.CDS.1784) and Carnobacterium_maltaromaticum_S44_bc39__testmultiplegenomes.RAST.CDS.1800 and (Carnobacterium_maltaromaticum_S44_bc39__testmultiplegenomes.RAST.CDS.342 or Carnobacterium_maltaromaticum_S44_bc39__testmultiplegenomes.RAST.CDS.1748 or Carnobacterium_maltaromaticum_S44_bc39__testmultiplegenomes.RAST.CDS.1747) and Carnobacterium_maltaromaticum_S44_bc39__testmultiplegenomes.RAST.CDS.1) or Carnobacterium_maltaromaticum_S44_bc39__testmultiplegenomes.RAST.CDS.2058.
- → rnatrans in the cytosol. RNA transcription, encoded by (Carnobacterium_maltaromaticum_S44_bc39__testmultiplegenomes.RAST.CDS.98 or Carnobacterium_maltaromaticum_S44_bc39__testmultiplegenomes.RAST.CDS.99) and (Carnobacterium_maltaromaticum_S44_bc39__testmultiplegenomes.RAST.CDS.2351 or Carnobacterium_maltaromaticum_S44_bc39__testmultiplegenomes.RAST.CDS.2352 or Carnobacterium_maltaromaticum_S44_bc39__testmultiplegenomes.RAST.CDS.2057) and Carnobacterium_maltaromaticum_S44_bc39__testmultiplegenomes.RAST.CDS.4294 and (Carnobacterium_maltaromaticum_S44_bc39__testmultiplegenomes.RAST.CDS.2240 or Carnobacterium_maltaromaticum_S44_bc39__testmultiplegenomes.RAST.CDS.2239 or Carnobacterium_maltaromaticum_S44_bc39__testmultiplegenomes.RAST.CDS.2241) and (Carnobacterium_maltaromaticum_S44_bc39__testmultiplegenomes.RAST.CDS.4012 or Carnobacterium_maltaromaticum_S44_bc39__testmultiplegenomes.RAST.CDS.4014 or Carnobacterium_maltaromaticum_S44_bc39__testmultiplegenomes.RAST.CDS.4013 or Carnobacterium_maltaromaticum_S44_bc39__testmultiplegenomes.RAST.CDS.4016 or Carnobacterium_maltaromaticum_S44_bc39__testmultiplegenomes.RAST.CDS.4015) and Carnobacterium_maltaromaticum_S44_bc39__testmultiplegenomes.RAST.CDS.97 and (Carnobacterium_maltaromaticum_S44_bc39__testmultiplegenomes.RAST.CDS.4015 or Carnobacterium_maltaromaticum_S44_bc39__testmultiplegenomes.RAST.CDS.4013 or Carnobacterium_maltaromaticum_S44_bc39__testmultiplegenomes.RAST.CDS.4016 or Carnobacterium_maltaromaticum_S44_bc39__testmultiplegenomes.RAST.CDS.4014 or Carnobacterium_maltaromaticum_S44_bc39__testmultiplegenomes.RAST.CDS.4012) and Carnobacterium_maltaromaticum_S44_bc39__testmultiplegenomes.RAST.CDS.1746 and (Carnobacterium_maltaromaticum_S44_bc39__testmultiplegenomes.RAST.CDS.3976 or Carnobacterium_maltaromaticum_S44_bc39__testmultiplegenomes.RAST.CDS.3975).
- Ammonium + Glyoxylate → H2O + imogly in the cytosol. RXN 13329c, encoded by unknown gene.
- 2 ATP + Reduced-Flavoproteins + 2 Cbi(II) ⇌ 3 H+ + 2 Inorganic triphosphate + 2 Adenosyl cobinamide + Oxidized-Flavoproteins in the cytosol. R_rxn42230 (EC 2.5.1.17), encoded by (Carnobacterium_maltaromaticum_S44_bc39__testmultiplegenomes.RAST.CDS.537 or Carnobacterium_maltaromaticum_S44_bc39__testmultiplegenomes.RAST.CDS.556) or (Carnobacterium_maltaromaticum_S44_bc39__testmultiplegenomes.RAST.CDS.556 or Carnobacterium_maltaromaticum_S44_bc39__testmultiplegenomes.RAST.CDS.537).
- AMP + Inorganic triphosphate ⇌ ADP + Diphosphate in the cytosol. adenylate kinase Inorganic triphosphate, encoded by Carnobacterium_maltaromaticum_S44_bc39__testmultiplegenomes.RAST.CDS.3981.
- ATP + Bicarbonate + Holocarboxylase (biotin covalent bound to Lys residue of apoC) → ADP + Phosphate + H+ + Apocarboxylase (Lys residue) in the cytosol. biotin carboxyl carrier protein carbon dioxide ligase ADP forming (EC 6.3.4.14), encoded by Carnobacterium_maltaromaticum_S44_bc39__testmultiplegenomes.RAST.CDS.2363 and Carnobacterium_maltaromaticum_S44_bc39__testmultiplegenomes.RAST.CDS.2365.
- Acetyl-CoA + Apocarboxylase (Lys residue) → Malonyl CoA + Holocarboxylase (biotin covalent bound to Lys residue of apoC) in the cytosol. Acetyl CoA carbon dioxide ligase ADP forming (EC 6.4.1.2), encoded by (Carnobacterium_maltaromaticum_S44_bc39__testmultiplegenomes.RAST.CDS.2362 or Carnobacterium_maltaromaticum_S44_bc39__testmultiplegenomes.RAST.CDS.2361) and Carnobacterium_maltaromaticum_S44_bc39__testmultiplegenomes.RAST.CDS.2360.